Aminobenzoate degradation in Veillonella parvula (metagenomic species pangenome msp_0313)
Subsystem of Gut microbiome atlas model msp_0313, a genome-scale metabolic model of Veillonella parvula (metagenomic species pangenome msp_0313). It holds 4 reactions.
The model file names no subsystems; reactions are grouped by the subsystem or pathway that their identifiers have in BiGG, VMH, KEGG or MetaCyc, so a group may be only a fragment of its pathway.

1. 4-Hydroxybenzoate carboxy-lyase, EC 4.1.1.61
   H+ + 4-Hydroxybenzoate => CO2 + Phenol  (cytosol)

2. NADPH:p-benzoquinone oxidoreductase, EC 1.6.5.6, 1.6.5.2
   NADPH + H+ + Chinone => NADP + Quinol  (cytosol)

3. Acylamide aminohydrolase, EC 3.5.1.4
   H2O + Benzamide => NH3 + Benzoate  (cytosol)

4. Nitrile aminohydrolase, EC 3.5.5.1
   2 H2O + Cyanobenzene <=> NH3 + Benzoate  (cytosol)